BiGGr 562_46737: Reactions with no subsystem (part 2 of 4)
Organism: Escherichia coli (genome 562.46737)
578 reactions and 253 genes.

- sn-glycerol 3-phosphate(2-) + Octadecanoyl-phosphate (n-C18:0) → 1-stearoyl-sn-glycero-3-phosphate(2-) + hydron + hydrogenphosphate in the cytosol. Acyl-phosphate:glycerol-3-phosphate acyltransferase (C18:0), encoded by BNDDDPBB_00754.
- hydron + NADPH(4-) + Trans-octadec-2-enoyl-[acyl-carrier protein] → NADP(3-) + Octadecanoyl-ACP (n-C18:0ACP) in the cytosol. Enoyl-[acyl-carrier-protein] reductase (NADPH) (n-C18:0), encoded by BNDDDPBB_02867.
- 3-Oxohexadecanoyl-[acyl-carrier protein] + hydron + NADPH(4-) ⇌ R-3-hydroxypalmitoyl-[acyl-carrier protein] + NADP(3-) in the cytosol. 3-oxoacyl-[acyl-carrier-protein] reductase (n-C16:0), encoded by BNDDDPBB_03244.
- R-3-hydroxypalmitoyl-[acyl-carrier protein] → water + Trans-Hexadec-2-enoyl-[acyl-carrier protein] in the cytosol. 3-hydroxyacyl-[acyl-carrier-protein] dehydratase (n-C16:0), encoded by BNDDDPBB_03643 or BNDDDPBB_04507.
- hydron + NADPH(4-) + Trans-Hexadec-2-enoyl-[acyl-carrier protein] → NADP(3-) + Palmitoyl-ACP (n-C16:0ACP) in the cytosol. Enoyl-[acyl-carrier-protein] reductase (NADPH) (n-C16:0), encoded by BNDDDPBB_02867.
- hydron + Malonyl-[acyl-carrier protein] + Palmitoyl-ACP (n-C16:0ACP) → 3-Oxooctadecanoyl-[acyl-carrier protein] + Acyl carrier protein + carbon dioxide in the cytosol. 3-oxoacyl-[acyl-carrier-protein] synthase (n-C18:0), encoded by BNDDDPBB_03242 or BNDDDPBB_01508.
- 3-Oxooctadecanoyl-[acyl-carrier protein] + hydron + NADPH(4-) ⇌ (R)-3-Hydroxyoctadecanoyl-[acyl-carrier protein] + NADP(3-) in the cytosol. 3-oxoacyl-[acyl-carrier-protein] reductase (n-C18:0), encoded by BNDDDPBB_03244.
- (R)-3-Hydroxyoctadecanoyl-[acyl-carrier protein] → water + Trans-octadec-2-enoyl-[acyl-carrier protein] in the cytosol. 3-hydroxyacyl-[acyl-carrier-protein] dehydratase (n-C18:0), encoded by BNDDDPBB_03643 or BNDDDPBB_04507.
- 0.000223 (6R)-10-formyltetrahydrofolate(2-) [cytosol] + 2.6e-05 di-mu-sulfido-diiron(2+) [cytosol] + 0.000223 3-(all-trans-octaprenyl)benzene-1,2-diol [cytosol] + 0.00026 tetra-mu3-sulfido-tetrairon(2+) [cytosol] + 0.513689 L-alanine [cytosol] + 0.000223 (S)-S-adenosyl-L-methionine [cytosol] + 0.295792 L-argininium(1+) [cytosol] + 0.241055 L-asparagine [cytosol] + 0.241055 L-aspartate(1-) [cytosol] + 75.5522 ATP(4-) [cytosol] + 2e-06 biotinate [cytosol] + 0.005205 calcium(2+) [cytosol] + 0.005205 chloride [cytosol] + 0.000576 coenzyme A(4-) [cytosol] + 2.5e-05 cobalt(2+) [cytosol] + 0.133508 CTP(4-) [cytosol] + 0.000709 copper(2+) [cytosol] + 0.09158 L-cysteine zwitterion [cytosol] + 0.026166 dATP(4-) [cytosol] + 0.027017 dCTP(4-) [cytosol] + 0.027017 dGTP(4-) [cytosol] + 0.026166 dTTP(4-) [cytosol] + 0.000223 Flavin adenine dinucleotide oxidized [cytosol] + 0.006715 iron(2+) [cytosol] + 0.007808 iron(3+) [cytosol] + 0.26316 L-glutamine [cytosol] + 0.26316 L-glutamate(1-) [cytosol] + 0.612638 glycine [cytosol] + 0.215096 GTP(4-) [cytosol] + 70.0288 water [cytosol] + 0.094738 L-histidine zwitterion [cytosol] + 0.290529 L-isoleucine zwitterion [cytosol] + 0.195193 potassium(1+) [cytosol] + 0.019456 (KDO)2-lipid IVA(6-) [extracellular space] + 0.450531 L-leucine zwitterion [cytosol] + 0.343161 L-lysinium(1+) [cytosol] + 0.153686 L-methionine [cytosol] + 0.008675 magnesium(2+) [cytosol] + 0.000223 (6R)-5,10-methylenetetrahydrofolate(2-) [cytosol] + 0.000691 manganese(2+) [cytosol] + 7e-06 molybdate [cytosol] + 0.013894 Two disacharide linked murein units, pentapeptide crosslinked tetrapeptide (A2pm->D-ala) (middle of chain) [periplasm] + 0.001831 NAD(1-) [cytosol] + 0.000447 NADP(3-) [cytosol] + 0.013013 ammonium [cytosol] + 0.000323 nickel(2+) [cytosol] + 0.063814 1,2-dihexadecanoyl-sn-glycero-3-phosphoethanolamine zwitterion [periplasm] + 0.075214 Phosphatidylethanolamine (dihexadec-9enoyl, n-C16:1) [periplasm] + 0.185265 L-phenylalanine zwitterion [cytosol] + 0.000223 ferroheme b(2-) [cytosol] + 0.221055 L-proline [cytosol] + 0.000223 pyridoxal 5'-phosphate(2-) [cytosol] + 0.000223 riboflavin [cytosol] + 0.215792 L-serine [cytosol] + 0.000223 siroheme(8-) [cytosol] + 0.004338 sulfate [cytosol] + 9.8e-05 succinyl-CoA(5-) [cytosol] + 0.000223 (6S)-5,6,7,8-tetrahydrofolate(2-) [cytosol] + 0.000223 thiamine(1+) diphosphate(3-) [cytosol] + 0.253687 L-threonine zwitterion [cytosol] + 0.056843 L-tryptophan zwitterion [cytosol] + 0.137896 L-tyrosine [cytosol] + 5.5e-05 ditrans,polycis-undecaprenyl diphosphate(3-) [cytosol] + 0.144104 UTP(4-) [cytosol] + 0.423162 L-valine zwitterion [cytosol] + 0.000341 zinc(2+) [cytosol] → 75.3772 ADP(3-) [cytosol] + 75.3772 hydron [cytosol] + 75.3732 hydrogenphosphate [cytosol] + 0.773903 diphosphate(3-) [cytosol]. Biomass reaction, no gene assigned.
- hydron + Phosphatidylserine (dihexadecanoyl, n-C16:0) → carbon dioxide + 1,2-dihexadecanoyl-sn-glycero-3-phosphoethanolamine zwitterion in the cytosol. Phosphatidylserine decarboxylase (n-C16:0), encoded by BNDDDPBB_04905.
- hydron + Phosphatidylserine (dihexadec-9-enoyl, n-C16:1) → carbon dioxide + Phosphatidylethanolamine (dihexadec-9enoyl, n-C16:1) in the cytosol. Phosphatidylserine decarboxylase (n-C16:1), encoded by BNDDDPBB_04905.
- 2 (S)-S-adenosyl-L-methionine + Phosphatidylethanolamine (dihexadec-9enoyl, n-C16:1) → 2 S-adenosyl-L-homocysteine zwitterion + Cyclopropane phosphatidylethanolamine (dihexadec-9,10-cyclo-anoyl, n-C16:0 cyclo) + 2 hydron in the cytosol. Cyclopropane fatty acid synthase (Phosphatidylethanolamine, n-C16:0), encoded by BNDDDPBB_02349.
- Ecoli_panGEMs__C00821 + (S)-S-adenosyl-L-methionine ⇌ Ecoli_panGEMs__C03391 + S-adenosyl-L-homocysteine zwitterion in the cytosol. S-adenosyl-L-methionine:adenine in DNA N6-methyltransferase, encoded by BNDDDPBB_04740.
- hydron + Phosphatidylserine (dioctadecanoyl, n-C18:0) → carbon dioxide + 1,2-distearoylphosphatidylethanolamine zwitterion in the cytosol. Phosphatidylserine decarboxylase (n-C18:0), encoded by BNDDDPBB_04905.
- Flavin adenine dinucleotide oxidized + hydron + NADPH(4-) → FADH2(2-) + NADP(3-) in the cytosol. FAD reductase, encoded by BNDDDPBB_01073 and BNDDDPBB_01074.
- FADH2(2-) + 2 Fe-enterobactin → 2 enterobactin + Flavin adenine dinucleotide oxidized + 2 iron(2+) + 2 hydron in the cytosol. Fe-enterobactin reduction (Fe(III)-unloading), no gene assigned.
- ATP(4-) + FADH2(2-) + 2 iron(2+) + water + SufBCD scaffold complex + 2 SufSE with bound sulfur → ADP(3-) + Flavin adenine dinucleotide oxidized + 7 hydron + hydrogenphosphate + SufBCD with bound [2Fe-2S] cluster + 2 SufSE sulfur acceptor complex in the cytosol. SUF [2Fe-2S] Synthesis, encoded by BNDDDPBB_02330 and BNDDDPBB_02327 and BNDDDPBB_02329 and BNDDDPBB_02328 and BNDDDPBB_02331.
- 4 hydron + SufBCD with bound [2Fe-2S] cluster → di-mu-sulfido-diiron(2+) + SufBCD scaffold complex in the cytosol. SUF [2Fe-2S] Transfer, encoded by BNDDDPBB_02328 and BNDDDPBB_02329 and BNDDDPBB_02326 and BNDDDPBB_02327.
- di-mu-sulfido-diiron(2+) + (S)-S-adenosyl-L-methionine + (4R,5S)-dethiobiotin(1-) → [2Fe-1S] desulfurated iron-sulfur cluster + biotinate + 5'-deoxyadenosine + hydron + L-methionine in the cytosol. Biotin synthase, encoded by BNDDDPBB_03831.
- [2Fe-1S] desulfurated iron-sulfur cluster + ATP(4-) + water + SufBCD scaffold complex + SufSE with bound sulfur → ADP(3-) + 5 hydron + hydrogenphosphate + SufBCD with bound [2Fe-2S] cluster + SufSE sulfur acceptor complex in the cytosol. SUF [2Fe-2S] regeneration, encoded by BNDDDPBB_02330 and BNDDDPBB_02331 and BNDDDPBB_02328 and BNDDDPBB_02329 and BNDDDPBB_02327.
- ATP(4-) + FADH2(2-) + 2 iron(2+) + water + SufBCD with bound [2Fe-2S] cluster + 2 SufSE with bound sulfur → ADP(3-) + Flavin adenine dinucleotide oxidized + 7 hydron + hydrogenphosphate + SufBCD with two bound [2Fe-2S] clusters + 2 SufSE sulfur acceptor complex in the cytosol. SUF [2Fe-2S] Synthesis II, encoded by BNDDDPBB_02330 and BNDDDPBB_02327 and BNDDDPBB_02329 and BNDDDPBB_02328 and BNDDDPBB_02331.
- FADH2(2-) + 2 hydron + SufBCD with two bound [2Fe-2S] clusters → Flavin adenine dinucleotide oxidized + SufBCD with bound [4Fe-4S] cluster in the cytosol. SUF [4Fe-4S] Reduction, encoded by BNDDDPBB_02328 and BNDDDPBB_02329 and BNDDDPBB_02327.
- 4 hydron + SufBCD with bound [4Fe-4S] cluster → tetra-mu3-sulfido-tetrairon(2+) + SufBCD scaffold complex in the cytosol. SUF [4Fe-4S] Transfer, encoded by BNDDDPBB_02328 and BNDDDPBB_02329 and BNDDDPBB_02326 and BNDDDPBB_02327.
- tetra-mu3-sulfido-tetrairon(2+) + 2 (S)-S-adenosyl-L-methionine + hydron + NAD(1-) + Octanoate (protein bound) → di-mu-sulfido-diiron(2+) + 2 5'-deoxyadenosine + 2 iron(2+) + Lipoate (protein bound) + 2 L-methionine + NADH(2-) in the cytosol. Lipoate synthase, encoded by BNDDDPBB_04025.
- FADH2(2-) + 2 iron(2+) + 2 IscS with bound sulfur + IscU scaffold protein → Flavin adenine dinucleotide oxidized + 6 hydron + 2 IscS sulfur acceptor protein + IscU with bound [2Fe-2S] cluster in the cytosol. ISC [2Fe-2S] Synthesis, encoded by BNDDDPBB_01308 and BNDDDPBB_01309.
- L-cysteine zwitterion + IscS sulfur acceptor protein → L-alanine + IscS with bound sulfur in the cytosol. ISC Cysteine desulfuration, encoded by BNDDDPBB_01308.
- IscS with bound sulfur + MoaD Protein with bound AMP + NADH(2-) → adenosine 5'-monophosphate(2-) + IscS sulfur acceptor protein + MoaD Protein with thiocarboxylate + NAD(1-) in the cytosol. MoaD sulfuration (nadh, assumed), encoded by BNDDDPBB_03822 and BNDDDPBB_01308.
- Cyclic pyranopterin monophosphate + copper(2+) + 2 MoaD Protein with thiocarboxylate → 5 hydron + 2 MoaD Protein with carboxylate + Molybdopterin in the cytosol. Molybdopterin synthase, encoded by BNDDDPBB_03821 and BNDDDPBB_03822.
- ATP(4-) + hydron + MoaD Protein with carboxylate → MoaD Protein with bound AMP + diphosphate(3-) in the cytosol. Molybdopterin synthase sulfurylase, encoded by BNDDDPBB_03779.
- ATP(4-) + hydron + Molybdopterin → Adenylated molybdopterin + diphosphate(3-) in the cytosol. Molybdopterin adenylyltransferase, encoded by BNDDDPBB_04676.
- Molybdenum cofactor + Adenylated molybdopterin → adenosine 5'-monophosphate(2-) + Bis-molybdenum cofactor + copper(2+) in the cytosol. Bis-molybdenum cofactor synthase, encoded by BNDDDPBB_03778.
- Bis-molybdenum cofactor + GTP(4-) + hydron → Bis-molybdopterin mono-guanine dinucleotide + diphosphate(3-) in the cytosol. Bis-molybdopterin guanine dinucleotide synthase (single GDP), encoded by BNDDDPBB_05234 or (BNDDDPBB_05234 and BNDDDPBB_05235).
- Bis-molybdopterin mono-guanine dinucleotide + GTP(4-) + hydron → Bis-molybdopterin guanine dinucleotide + diphosphate(3-) in the cytosol. Bis-molybdopterin guanine dinucleotide synthase, encoded by (BNDDDPBB_05234 and BNDDDPBB_05235) or BNDDDPBB_05234.
- Adenylated molybdopterin + Tungsten binding cofactor → adenosine 5'-monophosphate(2-) + Tungsten bispterin cofactor + copper(2+) in the cytosol. Tungsten bispterin cofactor synthase, encoded by BNDDDPBB_03778.
- Tungsten bispterin cofactor + GTP(4-) + hydron → Tungsten bispterin cofactor mono-guanine dinucleotide + diphosphate(3-) in the cytosol. Tungsten bispterin guanine dinucleotide synthase (single GDP), encoded by (BNDDDPBB_05234 and BNDDDPBB_05235) or BNDDDPBB_05234.
- Tungsten bispterin cofactor mono-guanine dinucleotide + GTP(4-) + hydron → Tungsten bispterin cofactor guanine dinucleotide + diphosphate(3-) in the cytosol. Tungsten bispterin guanine dinucleotide synthase, encoded by (BNDDDPBB_05234 and BNDDDPBB_05235) or BNDDDPBB_05234.
- 2 hydron + Adenylated molybdopterin + tungstate → adenosine 5'-monophosphate(2-) + copper(2+) + water + Tungsten binding cofactor in the cytosol. Tungsten pterin cofactor synthase, encoded by BNDDDPBB_03778.
- 2 hydron + molybdate + Adenylated molybdopterin → adenosine 5'-monophosphate(2-) + copper(2+) + water + Molybdenum cofactor in the cytosol. Molybdenum cofactor synthase, encoded by BNDDDPBB_03778.
- GTP(4-) + hydron + Molybdenum cofactor → Molybdopterin guanine dinucleotide + diphosphate(3-) in the cytosol. Molybdopterin guanine dinucleotide synthase, encoded by (BNDDDPBB_05234 and BNDDDPBB_05235) or BNDDDPBB_05234.
- CTP(4-) + hydron + Molybdenum cofactor → Molybdopterin cytosine dinucleotide + diphosphate(3-) in the cytosol. Molybdopterin cytidine dinucleotide synthase, encoded by BNDDDPBB_00935.
- hydron + NADH(2-) + Trans-Tetradec-2-enoyl-[acyl-carrier protein] → Myristoyl-ACP (n-C14:0ACP) + NAD(1-) in the cytosol. Enoyl-[acyl-carrier-protein] reductase (NADH) (n-C14:0), encoded by BNDDDPBB_02867.
- KDO(2)-lipid IV(A) with palmitoleoyl + Myristoyl-ACP (n-C14:0ACP) → Acyl carrier protein + Cold adapted KDO(2)-lipid (A) in the cytosol. Endotoxin Synthesis (myristoyl transferase), encoded by BNDDDPBB_02150.
- sn-glycerol 3-phosphate(2-) + Myristoyl-ACP (n-C14:0ACP) → 1-tetradecanoyl-sn-glycerol 3-phosphate + Acyl carrier protein in the cytosol. Glycerol-3-phosphate acyltransferase (C14:0), encoded by BNDDDPBB_03243 and BNDDDPBB_05028.
- 1-tetradecanoyl-sn-glycerol 3-phosphate + Myristoyl-ACP (n-C14:0ACP) → Acyl carrier protein + 1,2-dimyrsitoylphosphatidate(2-) in the cytosol. 1-tetradecanoyl-sn-glycerol 3-phosphate O-acyltransferase (n-C14:0), encoded by BNDDDPBB_00792.
- hydron + Malonyl-[acyl-carrier protein] + Myristoyl-ACP (n-C14:0ACP) → 3-Oxohexadecanoyl-[acyl-carrier protein] + Acyl carrier protein + carbon dioxide in the cytosol. 3-oxoacyl-[acyl-carrier-protein] synthase (n-C16:0), encoded by BNDDDPBB_01508 or BNDDDPBB_03242.
- water + Myristoyl-ACP (n-C14:0ACP) → Acyl carrier protein + hydron + tetradecanoate in the cytosol. Fatty-acyl-ACP hydrolase, encoded by BNDDDPBB_04237.
- hydron + NADPH(4-) + Trans-3-cis-9-palmitoleoyl-[acyl-carrier protein] → Cis-hexadec-9-enoyl-[acyl-carrier protein] (n-C16:1) + NADP(3-) in the cytosol. Enoyl-[acyl-carrier-protein] reductase (NADPH) (n-C16:1), encoded by BNDDDPBB_02867.
- sn-glycerol 3-phosphate(2-) + Cis-hexadec-9-enoyl-[acyl-carrier protein] (n-C16:1) → 1-hexadec-9-enoyl-sn-glycerol 3-phosphate + Acyl carrier protein in the cytosol. Glycerol-3-phosphate acyltransferase (C16:1), encoded by BNDDDPBB_03243 and BNDDDPBB_05028.
- 1-hexadec-9-enoyl-sn-glycerol 3-phosphate + Cis-hexadec-9-enoyl-[acyl-carrier protein] (n-C16:1) → Acyl carrier protein + 1,2-dihexadec-9-enoyl-sn-glycerol 3-phosphate in the cytosol. 1-hexadec-7-enoyl-sn-glycerol 3-phosphate O-acyltransferase (n-C16:1), encoded by BNDDDPBB_00792.
- water + Cis-hexadec-9-enoyl-[acyl-carrier protein] (n-C16:1) → Acyl carrier protein + hydron + palmitoleate in the cytosol. Fatty-acyl-ACP hydrolase, encoded by BNDDDPBB_04237.
- Dodecanoyl-ACP (n-C12:0ACP) + hydron + Malonyl-[acyl-carrier protein] → 3-Oxotetradecanoyl-[acyl-carrier protein] + Acyl carrier protein + carbon dioxide in the cytosol. 3-oxoacyl-[acyl-carrier-protein] synthase (n-C14:0), encoded by BNDDDPBB_01508 or BNDDDPBB_03242.
- hydron + NADPH(4-) + Trans-Dec-2-enoyl-[acyl-carrier protein] → Decanoyl-ACP (n-C10:0ACP) + NADP(3-) in the cytosol. Enoyl-[acyl-carrier-protein] reductase (NADPH) (n-C10:0), encoded by BNDDDPBB_02867.
- Decanoyl-ACP (n-C10:0ACP) + water → Acyl carrier protein + decanoate + hydron in the cytosol. Fatty-acyl-ACP hydrolase, encoded by BNDDDPBB_04237.
- hydron + NADH(2-) + Trans-3-cis-5-dodecenoyl-[acyl-carrier protein] → Cis-dodec-5-enoyl-[acyl-carrier protein] (n-C12:1) + NAD(1-) in the cytosol. Enoyl-[acyl-carrier-protein] reductase (NADH) (n-C12:1), encoded by BNDDDPBB_02867.
- precorrin-2(7-) + NAD(1-) → hydron + NADH(2-) + Sirohydrochlorin in the cytosol. Sirohydrochlorin dehydrogenase (NAD), encoded by BNDDDPBB_00465.
- hydron + Phosphatidylserine (ditetradec-7-enoyl, n-C14:1) → carbon dioxide + Phosphatidylethanolamine (ditetradec-7-enoyl, n-C14:1) in the cytosol. Phosphatidylserine decarboxylase (n-C14:1), encoded by BNDDDPBB_04905.
- hydron + NADH(2-) + Trans-Dec-2-enoyl-[acyl-carrier protein] → Decanoyl-ACP (n-C10:0ACP) + NAD(1-) in the cytosol. Enoyl-[acyl-carrier-protein] reductase (NADH) (n-C10:0), encoded by BNDDDPBB_02867.
- 5-amino-1-(5-phospho-D-ribosyl)imidazole + water + NAD(1-) → 4-amino-2-methyl-5-phosphonatooxymethylpyrimidine(2-) + 2 formate + 3 hydron + NADH(2-) in the cytosol. 4-amino-2-methyl-5-phosphomethylpyrimidine synthetase, encoded by BNDDDPBB_05082.
- hydron + NADH(2-) + Trans-Dodec-2-enoyl-[acyl-carrier protein] → Dodecanoyl-ACP (n-C12:0ACP) + NAD(1-) in the cytosol. Enoyl-[acyl-carrier-protein] reductase (NADH) (n-C12:0), encoded by BNDDDPBB_02867.
- Dodecanoyl-ACP (n-C12:0ACP) + sn-glycerol 3-phosphate(2-) → 1-lauroyl-sn-glycerol 3-phosphate(2-) + Acyl carrier protein in the cytosol. Glycerol-3-phosphate acyltransferase (C12:0), encoded by BNDDDPBB_03243 and BNDDDPBB_05028.
- Dodecanoyl-ACP (n-C12:0ACP) + water → Acyl carrier protein + dodecanoate + hydron in the cytosol. Fatty-acyl-ACP hydrolase, encoded by BNDDDPBB_04237.
- 2-Acyl-sn-glycero-3-phosphoethanolamine (n-C12:0) + ATP(4-) + dodecanoate → adenosine 5'-monophosphate(2-) + Phosphatidylethanolamine (didodecanoyl, n-C12:0) + diphosphate(3-) in the cytosol. 2-acyl-glycerophospho-ethanolamine acyltransferase (n-C12:0), encoded by BNDDDPBB_00995.
- 2-Acyl-sn-glycero-3-phosphoglycerol (n-C12:0) + ATP(4-) + dodecanoate → adenosine 5'-monophosphate(2-) + Phosphatidylglycerol (didodecanoyl, n-C12:0) + diphosphate(3-) in the cytosol. 2-acyl-glycerophospho-glycerol acyltransferase (n-C12:0), encoded by BNDDDPBB_00995.
- hydron + NADH(2-) + Trans-Hexadec-2-enoyl-[acyl-carrier protein] → NAD(1-) + Palmitoyl-ACP (n-C16:0ACP) in the cytosol. Enoyl-[acyl-carrier-protein] reductase (NADH) (n-C16:0), encoded by BNDDDPBB_02867.
- water + Palmitoyl-ACP (n-C16:0ACP) → Acyl carrier protein + hydron + hexadecanoate in the cytosol. Fatty-acyl-ACP hydrolase, encoded by BNDDDPBB_04237.
- hydron + NADPH(4-) + Trans-Tetradec-2-enoyl-[acyl-carrier protein] → Myristoyl-ACP (n-C14:0ACP) + NADP(3-) in the cytosol. Enoyl-[acyl-carrier-protein] reductase (NADPH) (n-C14:0), encoded by BNDDDPBB_02867.
- hydron + Myristoyl-ACP (n-C14:0ACP) + hydrogenphosphate → Acyl carrier protein + Tetradecanoyl-phosphate (n-C14:0) in the cytosol. Acyl-(acyl carrier protein):phosphate acyltransferase (C14:0), encoded by BNDDDPBB_03243 and BNDDDPBB_03247.
- sn-glycerol 3-phosphate(2-) + Tetradecanoyl-phosphate (n-C14:0) → 1-tetradecanoyl-sn-glycerol 3-phosphate + hydron + hydrogenphosphate in the cytosol. Acyl-phosphate:glycerol-3-phosphate acyltransferase (C14:0), encoded by BNDDDPBB_00754.
- hydron + Phosphatidylserine (didodecanoyl, n-C12:0) → carbon dioxide + Phosphatidylethanolamine (didodecanoyl, n-C12:0) in the cytosol. Phosphatidylserine decarboxylase (n-C12:0), encoded by BNDDDPBB_04905.
- But-2-enoyl-[acyl-carrier protein] + hydron + NADH(2-) → Butyryl-ACP (n-C4:0ACP) + NAD(1-) in the cytosol. Enoyl-[acyl-carrier-protein] reductase (NADH) (n-C4:0), encoded by BNDDDPBB_02867.
- hydron + NADH(2-) + 4-oxobutanoate ⇌ Gamma-hydroxybutyrate + NAD(1-) in the cytosol. Gamma-hydroxybutyrate dehydrogenase (NADH), encoded by BNDDDPBB_05207.
- glyceraldehyde 3-phosphate(2-) + NAD(1-) + hydrogenphosphate ⇌ 3-phosphonato-D-glyceroyl phosphate(4-) + hydron + NADH(2-) in the cytosol. glyceraldehyde-3-phosphate dehydrogenase, encoded by BNDDDPBB_02524.
- hydron + Phosphatidylserine (dioctadec-11-enoyl, n-C18:1) → carbon dioxide + Phosphatidylethanolamine (dioctadec-11-enoyl, n-C18:1) in the cytosol. Phosphatidylserine decarboxylase (n-C18:1), encoded by BNDDDPBB_04905.
- 2 (S)-S-adenosyl-L-methionine + Phosphatidylethanolamine (dioctadec-11-enoyl, n-C18:1) → 2 S-adenosyl-L-homocysteine zwitterion + Cyclopropane phosphatidylethanolamine (dioctadec-11,12-cyclo-anoyl, n-C18:0 cyclo) + 2 hydron in the cytosol. Cyclopropane fatty acid synthase (Phosphatidylethanolamine, n-C18:0), encoded by BNDDDPBB_02349.
- hydron + NADH(2-) + Trans-Hex-2-enoyl-[acyl-carrier protein] → Hexanoyl-ACP (n-C6:0ACP) + NAD(1-) in the cytosol. Enoyl-[acyl-carrier-protein] reductase (NADH) (n-C6:0), encoded by BNDDDPBB_02867.
- hydron + NADH(2-) + Trans-Oct-2-enoyl-[acyl-carrier protein] → NAD(1-) + Octanoyl-ACP (n-C8:0ACP) in the cytosol. Enoyl-[acyl-carrier-protein] reductase (NADH) (n-C8:0), encoded by BNDDDPBB_02867.
- hydron + Octanoyl-ACP (n-C8:0ACP) → Acyl carrier protein + Octanoate (protein bound) in the cytosol. Lipoyl(octanoyl) transferase, encoded by BNDDDPBB_04023.
- hydrogen peroxide + hydron + NADH(2-) → 2 water + NAD(1-) in the cytosol. NADH peroxidase (EC 1.11.1.1), encoded by BNDDDPBB_04046 and BNDDDPBB_04047. Rhea 18509.
- coenzyme A(4-) + 2 Flavodoxin semi oxidized + pyruvate ⇌ acetyl-CoA(4-) + carbon dioxide + 2 Flavodoxin reduced + hydron in the cytosol. Pyruvate synthase, encoded by (BNDDDPBB_02501 and BNDDDPBB_03971) or (BNDDDPBB_02501 and BNDDDPBB_00917).
- 2-C-methyl-D-erythritol 2,4-cyclic diphosphate(2-) + 2 Flavodoxin reduced + hydron → 2 Flavodoxin semi oxidized + (2E)-4-hydroxy-3-methylbut-2-enyl diphosphate(3-) + water in the cytosol. 2C-methyl-D-erythritol 2,4 cyclodiphosphate dehydratase, encoded by (BNDDDPBB_01327 and BNDDDPBB_00917) or (BNDDDPBB_01327 and BNDDDPBB_03971).
- 2 Flavodoxin semi oxidized + NADPH(4-) → 2 Flavodoxin reduced + hydron + NADP(3-) in the cytosol. Flavodoxin reductase (NADPH), encoded by (BNDDDPBB_05160 and BNDDDPBB_00917) or (BNDDDPBB_05160 and BNDDDPBB_03971).
- ATP(4-) + 2 Flavodoxin reduced + 2 hydron → dATP(4-) + 2 Flavodoxin semi oxidized + water in the cytosol. Ribonucleoside-triphosphate reductase (ATP) (flavodoxin), encoded by (BNDDDPBB_05160 and BNDDDPBB_03971 and BNDDDPBB_04828 and BNDDDPBB_04829) or (BNDDDPBB_05160 and BNDDDPBB_00917 and BNDDDPBB_04828 and BNDDDPBB_04829) or (BNDDDPBB_03971 and BNDDDPBB_04828) or (BNDDDPBB_00917 and BNDDDPBB_04828).
- 2 Flavodoxin reduced + GTP(4-) + 2 hydron → dGTP(4-) + 2 Flavodoxin semi oxidized + water in the cytosol. Ribonucleoside-triphosphate reductase (GTP) (flavodoxin), encoded by (BNDDDPBB_05160 and BNDDDPBB_00917 and BNDDDPBB_04828 and BNDDDPBB_04829) or (BNDDDPBB_00917 and BNDDDPBB_04828) or (BNDDDPBB_05160 and BNDDDPBB_03971 and BNDDDPBB_04828 and BNDDDPBB_04829) or (BNDDDPBB_03971 and BNDDDPBB_04828).
- CTP(4-) + 2 Flavodoxin reduced + 2 hydron → dCTP(4-) + 2 Flavodoxin semi oxidized + water in the cytosol. Ribonucleoside-triphosphate reductase (CTP) (flavodoxin), encoded by (BNDDDPBB_05160 and BNDDDPBB_03971 and BNDDDPBB_04828 and BNDDDPBB_04829) or (BNDDDPBB_05160 and BNDDDPBB_00917 and BNDDDPBB_04828 and BNDDDPBB_04829) or (BNDDDPBB_00917 and BNDDDPBB_04828) or (BNDDDPBB_03971 and BNDDDPBB_04828).
- 2 Flavodoxin reduced + 2 hydron + UTP(4-) → dUTP(4-) + 2 Flavodoxin semi oxidized + water in the cytosol. Ribonucleoside-triphosphate reductase (UTP) (flavodoxin), encoded by (BNDDDPBB_05160 and BNDDDPBB_03971 and BNDDDPBB_04828 and BNDDDPBB_04829) or (BNDDDPBB_05160 and BNDDDPBB_00917 and BNDDDPBB_04828 and BNDDDPBB_04829) or (BNDDDPBB_03971 and BNDDDPBB_04828) or (BNDDDPBB_00917 and BNDDDPBB_04828).
- hydron + Malonyl-[acyl-carrier protein] + malonyl-CoA methyl ester(4-) → carbon dioxide + coenzyme A(4-) + 3-Oxo-glutaryl-[acyl-carrier protein] methyl ester in the cytosol. 3-Oxo-glutaryl-[ACP] methyl ester synthase, encoded by BNDDDPBB_03246.
- hydron + NADPH(4-) + 3-Oxo-glutaryl-[acyl-carrier protein] methyl ester → 3-Hydroxyglutaryl-[acyl-carrier protein] methyl ester + NADP(3-) in the cytosol. 3-Oxo-glutaryl-[ACP] methyl ester reductase, encoded by BNDDDPBB_03244.
- 3-Hydroxyglutaryl-[acyl-carrier protein] methyl ester → Enoylglutaryl-[acyl-carrier protein] methyl ester + water in the cytosol. 3-Oxo-glutaryl-[ACP] methyl ester dehydratase, encoded by BNDDDPBB_04507.
- Enoylglutaryl-[acyl-carrier protein] methyl ester + hydron + NADPH(4-) → Glutaryl-[acyl-carrier protein] methyl ester + NADP(3-) in the cytosol. Enoylglutaryl-[ACP] methyl ester reductase, encoded by BNDDDPBB_02867.
- Glutaryl-[acyl-carrier protein] methyl ester + hydron + Malonyl-[acyl-carrier protein] → Acyl carrier protein + carbon dioxide + 3-Oxo-pimeloyl-[acyl-carrier protein] methyl ester in the cytosol. 3-Oxo-pimeloyl-[ACP] methyl ester synthase, encoded by BNDDDPBB_01508.
- hydron + NADPH(4-) + 3-Oxo-pimeloyl-[acyl-carrier protein] methyl ester → 3-Hydroxypimeloyl-[acyl-carrier protein] methyl ester + NADP(3-) in the cytosol. 3-Oxo-pimeloyl-[ACP] methyl ester reductase, encoded by BNDDDPBB_03244.
- 3-Hydroxypimeloyl-[acyl-carrier protein] methyl ester → Enoylpimeloyl-[acyl-carrier protein] methyl ester + water in the cytosol. 3-Oxo-pimeloyl-[ACP] methyl ester dehydratase, encoded by BNDDDPBB_04507.
- Enoylpimeloyl-[acyl-carrier protein] methyl ester + hydron + NADPH(4-) → NADP(3-) + Pimeloyl-[acyl-carrier protein] methyl ester in the cytosol. Enoylpimeloyl-[ACP] methyl ester reductase, encoded by BNDDDPBB_02867.
- water + Pimeloyl-[acyl-carrier protein] methyl ester → methanol + Pimeloyl-[acyl-carrier protein] in the cytosol. Pimeloyl-[ACP] methyl ester esterase, encoded by BNDDDPBB_00429.
- L-alanine + Pimeloyl-[acyl-carrier protein] → (8S)-8-amino-7-oxononanoic acid zwitterion + Acyl carrier protein + carbon dioxide in the cytosol. 8-amino-7-oxononanoate synthase, encoded by BNDDDPBB_03830.
- coenzyme A(4-) + 3-hydroxy-5-phosphonooxypentane-2,4-dione → acetyl-CoA(4-) + glycerone phosphate(2-) in the cytosol. 3-hydroxy-2,4-pentadione 5-phosphate thiolase, encoded by BNDDDPBB_02627.
- acetyl-CoA(4-) + DTDP-4-amino-4,6-dideoxy-D-galactose → coenzyme A(4-) + DTDP-4-acetamido-4,6-dideoxy-D-galactose + hydron in the cytosol. DTDP-4-amino-4,6-dideoxy-D-glucose acetyltransferase, encoded by BNDDDPBB_05303.
- DTDP-4-acetamido-4,6-dideoxy-D-galactose + beta-D-ManNAcA-(1->4)-alpha-D-GlcNAc-1-diphospho-ditrans,polycis-undecaprenol(3-) → dTDP(3-) + hydron + alpha-D-FucNAc4-(1->4)-beta-D-ManNAcA-(1->4)-D-GlcNAc-undecaprenyl diphosphate(3-) in the cytosol. DTDP-N-4-acetamido-4,6-dideoxy-D-galactose transferase, encoded by BNDDDPBB_05300.
- hydron + hydrogenphosphate + Cis-tetradec-7-enoyl-[acyl-carrier protein] (n-C14:1) → Acyl carrier protein + Tetradecanoyl-phosphate (n-C14:1) in the cytosol. Acyl-(acyl carrier protein):phosphate acyltransferase (C14:1), encoded by BNDDDPBB_03243 and BNDDDPBB_03247.
- sn-glycerol 3-phosphate(2-) + Tetradecanoyl-phosphate (n-C14:1) → 1-tetradec-7-enoyl-sn-glycerol 3-phosphate + hydron + hydrogenphosphate in the cytosol. Acyl-phosphate:glycerol-3-phosphate acyltransferase (C14:1), encoded by BNDDDPBB_00754.
- hydron + Cis-hexadec-9-enoyl-[acyl-carrier protein] (n-C16:1) + hydrogenphosphate → Acyl carrier protein + Hexadecanoyl-phosphate (n-C16:1) in the cytosol. Acyl-(acyl carrier protein):phosphate acyltransferase (C16:1), encoded by BNDDDPBB_03243 and BNDDDPBB_03247.
- sn-glycerol 3-phosphate(2-) + Hexadecanoyl-phosphate (n-C16:1) → 1-hexadec-9-enoyl-sn-glycerol 3-phosphate + hydron + hydrogenphosphate in the cytosol. Acyl-phosphate:glycerol-3-phosphate acyltransferase (C16:1), encoded by BNDDDPBB_00754.
- FADH2(2-) + 2 hydron + IscU with two bound [2Fe-2S] clusters → Flavin adenine dinucleotide oxidized + IscU with bound [4Fe-4S] cluster in the cytosol. ISC [4Fe-4S] Reduction, encoded by BNDDDPBB_01309.
- 4 hydron + IscU with bound [4Fe-4S] cluster → tetra-mu3-sulfido-tetrairon(2+) + IscU scaffold protein in the cytosol. ISC [4Fe-4S] Transfer, encoded by BNDDDPBB_01309 and BNDDDPBB_01310.
- 2 tetra-mu3-sulfido-tetrairon(2+) + hydrogen peroxide + 2 hydron → 2 [3Fe-4S] damaged iron-sulfur cluster + 2 iron(3+) + 2 water in the cytosol. Iron-sulfur cluster damage (peroxide, spontaneous), spontaneous (no gene).
- [3Fe-4S] damaged iron-sulfur cluster + iron(2+) → tetra-mu3-sulfido-tetrairon(2+) in the cytosol. Iron-sulfur cluster repair, encoded by BNDDDPBB_04855.
- 2 tetra-mu3-sulfido-tetrairon(2+) + 2 hydron + 2 nitric oxide → 2 [3Fe-4S] damaged iron-sulfur cluster + 2 iron(3+) + water + dinitrogen oxide in the cytosol. Iron-sulfur cluster damage (nitrous oxide, spontaneous), spontaneous (no gene).
- [2Fe-1S] desulfurated iron-sulfur cluster + IscS with bound sulfur + IscU scaffold protein → 4 hydron + IscS sulfur acceptor protein + IscU with bound [2Fe-2S] cluster in the cytosol. ISC [2Fe-2S] regeneration, encoded by BNDDDPBB_01309 and BNDDDPBB_01308.
- 4 hydron + IscU with bound [2Fe-2S] cluster → di-mu-sulfido-diiron(2+) + IscU scaffold protein in the cytosol. ISC [2Fe-2S] Transfer, encoded by BNDDDPBB_01309 and BNDDDPBB_01310.
- FADH2(2-) + 2 iron(2+) + 2 IscS with bound sulfur + IscU with bound [2Fe-2S] cluster → Flavin adenine dinucleotide oxidized + 6 hydron + 2 IscS sulfur acceptor protein + IscU with two bound [2Fe-2S] clusters in the cytosol. ISC [2Fe-2S] Synthesis II, encoded by BNDDDPBB_01308 and BNDDDPBB_01309.
- (6S)-5-formyltetrahydrofolate(2-) + hydron → water + (6R)-5,10-methenyltetrahydrofolate in the cytosol. Aminomethyltransferase, encoded by BNDDDPBB_00902. Rhea 34767.
- Dodecanoyl-ACP (n-C12:0ACP) + hydron + hydrogenphosphate → Acyl carrier protein + Dodecanoly-phosphate (n-C12:0) in the cytosol. Acyl-(acyl carrier protein):phosphate acyltransferase (C12:0), encoded by BNDDDPBB_03243 and BNDDDPBB_03247.
- Dodecanoly-phosphate (n-C12:0) + sn-glycerol 3-phosphate(2-) → 1-lauroyl-sn-glycerol 3-phosphate(2-) + hydron + hydrogenphosphate in the cytosol. Acyl-phosphate:glycerol-3-phosphate acyltransferase (C12:0), encoded by BNDDDPBB_00754.
- hydron + Palmitoyl-ACP (n-C16:0ACP) + hydrogenphosphate → Acyl carrier protein + Hexadecanoyl-phosphate (n-C16:0) in the cytosol. Acyl-(acyl carrier protein):phosphate acyltransferase (C16:0), encoded by BNDDDPBB_03243 and BNDDDPBB_03247.
- water + Hexadecanoyl-phosphate (n-C16:0) → 2 hydron + hexadecanoate + hydrogenphosphate in the cytosol. Acylphosphatase (C16:0), encoded by BNDDDPBB_03629.
- 6,7-Dihydropteridine + 3 hydron + NADPH(4-) → NADP(3-) + 5,6,7,8-tetrahydropteridine in the cytosol. Dihydropteridine reductase, encoded by BNDDDPBB_04077.
- 6,7-Dihydropteridine + 3 hydron + NADH(2-) → NAD(1-) + 5,6,7,8-tetrahydropteridine in the cytosol. Dihydropteridine reductase (NADH), encoded by BNDDDPBB_04077.
- ATP(4-) + dehydroglycinate + 1-deoxy-D-xylulose 5-phosphate(2-) + hydron + IscS with bound sulfur + NADPH(4-) → 4-methyl-5-(2-phosphonatooxyethyl)thiazole(2-) + adenosine 5'-monophosphate(2-) + carbon dioxide + 2 water + IscS sulfur acceptor protein + NADP(3-) + diphosphate(3-) in the cytosol. Thiazole phosphate synthesis, encoded by BNDDDPBB_04215 and BNDDDPBB_05087 and BNDDDPBB_01308 and BNDDDPBB_05084 and BNDDDPBB_05085.
- ATP(4-) + hydron + octanoate → adenosine 5'-monophosphate(2-) + Octanoate (protein bound) + diphosphate(3-) in the cytosol. Octanoate non-lipoylated apo domain ligase, encoded by BNDDDPBB_04700.
- ATP(4-) + hydron + Ecoli_panGEMs__h2co3 + L-threonine zwitterion → Ecoli_panGEMs__C20641 + water + diphosphate(3-) in the cytosol. ATP:L-threonyl,HCO3- adenylyltransferase, encoded by BNDDDPBB_00538.
- Ecoli_panGEMs__C17324 + Ecoli_panGEMs__C20641 → Ecoli_panGEMs__C20751 + adenosine 5'-monophosphate(2-) in the cytosol. L-threonylcarbamoyladenylate:adenine37 in tRNA N6-L-threonylcarbamoyltransferase, encoded by BNDDDPBB_00749.
- 2-Acyl-sn-glycero-3-phosphoglycerol (n-C16:0) + ATP(4-) + hexadecanoate → adenosine 5'-monophosphate(2-) + Phosphatidylglycerol (dihexadecanoyl, n-C16:0) + diphosphate(3-) in the cytosol. 2-acyl-glycerophospho-glycerol acyltransferase (n-C16:0), encoded by BNDDDPBB_00995.
- 2-Acyl-sn-glycero-3-phosphoglycerol (n-C16:0) + Phosphatidylglycerol (dihexadecanoyl, n-C16:0) → Acyl phosphatidylglycerol (n-C16:0) + sn-glycero-3-phosphoglycerol(1-) in the cytosol. Lysophospholipase L2 (acyltransferase, 2-acyl-glycerophosphoglycerol, n-C16:0), encoded by BNDDDPBB_05264.
- 2-hexadecanoyl-sn-glycero-3-phosphoethanolamine zwitterion + Phosphatidylglycerol (dihexadecanoyl, n-C16:0) → Acyl phosphatidylglycerol (n-C16:0) + glycerophosphatidylethanolamine in the cytosol. Lysophospholipase L2 (acyltransferase, 2-acyl-glycerophosphoethanolamine, n-C16:0), encoded by BNDDDPBB_05264.
- sn-glycerol 3-phosphate(2-) + Hexadecanoyl-phosphate (n-C16:0) → 1-palmitoyl-sn-glycerol 3-phosphate(2-) + hydron + hydrogenphosphate in the cytosol. Acyl-phosphate:glycerol-3-phosphate acyltransferase (C16:0), encoded by BNDDDPBB_00754.
- Dodecanoly-phosphate (n-C12:0) + water → dodecanoate + 2 hydron + hydrogenphosphate in the cytosol. Acylphosphatase (C12:0), encoded by BNDDDPBB_03629.
- water + Hexadecanoyl-phosphate (n-C16:1) → 2 hydron + palmitoleate + hydrogenphosphate in the cytosol. Acylphosphatase (C16:1), encoded by BNDDDPBB_03629.
- 2-Acyl-sn-glycero-3-phosphoethanolamine (n-C16:1) + ATP(4-) + palmitoleate → adenosine 5'-monophosphate(2-) + Phosphatidylethanolamine (dihexadec-9enoyl, n-C16:1) + diphosphate(3-) in the cytosol. 2-acyl-glycerophospho-ethanolamine acyltransferase (n-C16:1), encoded by BNDDDPBB_00995.
- 2-Acyl-sn-glycero-3-phosphoglycerol (n-C16:1) + ATP(4-) + palmitoleate → adenosine 5'-monophosphate(2-) + Phosphatidylglycerol (dihexadec-9-enoyl, n-C16:1) + diphosphate(3-) in the cytosol. 2-acyl-glycerophospho-glycerol acyltransferase (n-C16:1), encoded by BNDDDPBB_00995.
- 2-Acyl-sn-glycero-3-phosphoglycerol (n-C16:1) + Phosphatidylglycerol (dihexadec-9-enoyl, n-C16:1) → Acyl phosphatidylglycerol (n-C16:1) + sn-glycero-3-phosphoglycerol(1-) in the cytosol. Lysophospholipase L2 (acyltransferase, 2-acyl-glycerophosphoglycerol, n-C16:1), encoded by BNDDDPBB_05264.
- 2 (S)-S-adenosyl-L-methionine + Phosphatidylglycerol (dihexadec-9-enoyl, n-C16:1) → 2 S-adenosyl-L-homocysteine zwitterion + Cyclopropane phosphatidylglycerol (dihexadec-9,10-cyclo-anoyl, n-C16:0 cyclo) + 2 hydron in the cytosol. Cyclopropane fatty acid synthase (Phosphatidylglycerol, n-C16:0), encoded by BNDDDPBB_02349.
- 2-Acyl-sn-glycero-3-phosphoethanolamine (n-C16:1) + Phosphatidylglycerol (dihexadec-9-enoyl, n-C16:1) → Acyl phosphatidylglycerol (n-C16:1) + glycerophosphatidylethanolamine in the cytosol. Lysophospholipase L2 (acyltransferase, 2-acyl-glycerophosphoethanolamine, n-C16:1), encoded by BNDDDPBB_05264.
- water + Tetradecanoyl-phosphate (n-C14:1) → 2 hydron + hydrogenphosphate + myristoleate in the cytosol. Acylphosphatase (C14:1), encoded by BNDDDPBB_03629.
- 2-Acyl-sn-glycero-3-phosphoethanolamine (n-C14:1) + ATP(4-) + myristoleate → adenosine 5'-monophosphate(2-) + Phosphatidylethanolamine (ditetradec-7-enoyl, n-C14:1) + diphosphate(3-) in the cytosol. 2-acyl-glycerophospho-ethanolamine acyltransferase (n-C14:1), encoded by BNDDDPBB_00995.
- 2-Acyl-sn-glycero-3-phosphoglycerol (n-C14:1) + ATP(4-) + myristoleate → adenosine 5'-monophosphate(2-) + Phosphatidylglycerol (ditetradec-7-enoyl, n-C14:1) + diphosphate(3-) in the cytosol. 2-acyl-glycerophospho-glycerol acyltransferase (n-C14:1), encoded by BNDDDPBB_00995.
- 2-Acyl-sn-glycero-3-phosphoglycerol (n-C14:1) + Phosphatidylglycerol (ditetradec-7-enoyl, n-C14:1) → Acyl phosphatidylglycerol (n-C14:1) + sn-glycero-3-phosphoglycerol(1-) in the cytosol. Lysophospholipase L2 (acyltransferase, 2-acyl-glycerophosphoglycerol, n-C14:1), encoded by BNDDDPBB_05264.
- 2-Acyl-sn-glycero-3-phosphoethanolamine (n-C14:1) + Phosphatidylglycerol (ditetradec-7-enoyl, n-C14:1) → Acyl phosphatidylglycerol (n-C14:1) + glycerophosphatidylethanolamine in the cytosol. Lysophospholipase L2 (acyltransferase, 2-acyl-glycerophosphoethanolamine, n-C14:1), encoded by BNDDDPBB_05264.
- acetyl-CoA(4-) + L-phenylalanine zwitterion → Ecoli_panGEMs__C03519 + coenzyme A(4-) in the cytosol. acetyl-CoA:L-phenylalanine N-acetyltransferase, encoded by BNDDDPBB_00394.